Glycerophospholipid metabolism in an organism or community that the file does not name
Subsystem of SRR9275142.asm1 (Gibbons-Lab/2021_microbiome_course_data), a genome-scale metabolic model of an organism or community that the file does not name. It holds 94 reactions and 9 genes.
The model file names no subsystems; reactions are grouped by the subsystem or pathway that their identifiers have in BiGG, VMH, KEGG or MetaCyc, so a group may be only a fragment of its pathway.

reaction | equation | compartment | EC | gene rule | PMID
2AGPEAT140: 2-acyl-glycerophospho-ethanolamine acyltransferase (n-C14:0) | 2-Acyl-sn-glycero-3-phosphoethanolamine (n-C14:0) + ATP + Tetradecanoate (n-C14:0) => AMP + Phosphatidylethanolamine (ditetradecanoyl, n-C14:0) + Diphosphate | cytosol | - | k141_22_8 | -
2AGPEAT160: 2-acyl-glycerophospho-ethanolamine acyltransferase (n-C16:0) | 2-Acyl-sn-glycero-3-phosphoethanolamine (n-C16:0) + ATP + Hexadecanoate (n-C16:0) => AMP + Phosphatidylethanolamine (dihexadecanoyl, n-C16:0) + Diphosphate | cytosol | 2.3.1.40 | k141_22_8 | -
2AGPEAT180: 2-acyl-glycerophospho-ethanolamine acyltransferase (n-C18:0) | 2-Acyl-sn-glycero-3-phosphoethanolamine (n-C18:0) + ATP + Octadecanoate (n-C18:0) => AMP + Phosphatidylethanolamine (dioctadecanoyl, n-C18:0) + Diphosphate | cytosol | 2.3.1.40 | k141_22_8 | -
2AGPEAT181: 2-acyl-glycerophospho-ethanolamine acyltransferase (n-C18:1) | 2-Acyl-sn-glycero-3-phosphoethanolamine (n-C18:1) + ATP + Octadecenoate (n-C18:1) => AMP + Phosphatidylethanolamine (dioctadec-11-enoyl, n-C18:1) + Diphosphate | cytosol | - | k141_22_8 | -
2AGPGAT140: 2-acyl-glycerophospho-glycerol acyltransferase (n-C14:0) | 2-Acyl-sn-glycero-3-phosphoglycerol (n-C14:0) + ATP + Tetradecanoate (n-C14:0) => AMP + Phosphatidylglycerol (ditetradecanoyl, n-C14:0) + Diphosphate | cytosol | - | k141_22_8 | -
2AGPGAT160: 2-acyl-glycerophospho-glycerol acyltransferase (n-C16:0) | 2-Acyl-sn-glycero-3-phosphoglycerol (n-C16:0) + ATP + Hexadecanoate (n-C16:0) => AMP + Phosphatidylglycerol (dihexadecanoyl, n-C16:0) + Diphosphate | cytosol | - | k141_22_8 | -
CLPNS160: Cardiolipin synthase (n-C16:0) | 2 Phosphatidylglycerol (dihexadecanoyl, n-C16:0) <=> Cardiolipin (tetrahexadecanoyl, n-C16:0) + Glycerol | cytosol | - | - | -
CLS | CDP-1,2-dihexadecanoylglycerol + Phosphatidylglycerol (dihexadecanoyl, n-C16:0) <=> Cardiolipin (tetrahexadecanoyl, n-C16:0) + CMP + H+ | cytosol | - | - | -
2AGPGAT180: 2-acyl-glycerophospho-glycerol acyltransferase (n-C18:0) | 2-Acyl-sn-glycero-3-phosphoglycerol (n-C18:0) + ATP + Octadecanoate (n-C18:0) => AMP + Phosphatidylglycerol (dioctadecanoyl, n-C18:0) + Diphosphate | cytosol | - | k141_22_8 | -
2AGPGAT181: 2-acyl-glycerophospho-glycerol acyltransferase (n-C18:1) | 2-Acyl-sn-glycero-3-phosphoglycerol (n-C18:1) + ATP + Octadecenoate (n-C18:1) => AMP + Phosphatidylglycerol (dioctadec-11-enoyl, n-C18:1) + Diphosphate | cytosol | - | k141_22_8 | -
ACPPAT120: Acyl-(acyl carrier protein):phosphate acyltransferase (C12:0) | Dodecanoyl-ACP (n-C12:0ACP) + H+ + Phosphate => Acyl carrier protein + Dodecanoly-phosphate (n-C12:0) | cytosol | - | - | -
APH120: Acylphosphatase (C12:0) | Dodecanoly-phosphate (n-C12:0) + H2O => Dodecanoate (n-C12:0) + 2 H+ + Phosphate | cytosol | - | k141_0_3 | -
2AGPEAT120: 2-acyl-glycerophospho-ethanolamine acyltransferase (n-C12:0) | 2-Acyl-sn-glycero-3-phosphoethanolamine (n-C12:0) + ATP + Dodecanoate (n-C12:0) => AMP + Phosphatidylethanolamine (didodecanoyl, n-C12:0) + Diphosphate | cytosol | - | k141_22_8 | -
2AGPGAT120: 2-acyl-glycerophospho-glycerol acyltransferase (n-C12:0) | 2-Acyl-sn-glycero-3-phosphoglycerol (n-C12:0) + ATP + Dodecanoate (n-C12:0) => AMP + Phosphatidylglycerol (didodecanoyl, n-C12:0) + Diphosphate | cytosol | - | k141_22_8 | -
ACPPAT141: Acyl-(acyl carrier protein):phosphate acyltransferase (C14:1) | H+ + Phosphate + Cis-tetradec-7-enoyl-[acyl-carrier protein] (n-C14:1) => Acyl carrier protein + Tetradecanoyl-phosphate (n-C14:1) | cytosol | - | - | -
APH141: Acylphosphatase (C14:1) | H2O + Tetradecanoyl-phosphate (n-C14:1) => 2 H+ + Phosphate + Tetradecenoate (n-C14:1) | cytosol | - | k141_0_3 | -
2AGPEAT141: 2-acyl-glycerophospho-ethanolamine acyltransferase (n-C14:1) | 2-Acyl-sn-glycero-3-phosphoethanolamine (n-C14:1) + ATP + Tetradecenoate (n-C14:1) => AMP + Phosphatidylethanolamine (ditetradec-7-enoyl, n-C14:1) + Diphosphate | cytosol | - | k141_22_8 | -
2AGPGAT141: 2-acyl-glycerophospho-glycerol acyltransferase (n-C14:1) | 2-Acyl-sn-glycero-3-phosphoglycerol (n-C14:1) + ATP + Tetradecenoate (n-C14:1) => AMP + Phosphatidylglycerol (ditetradec-7-enoyl, n-C14:1) + Diphosphate | cytosol | - | k141_22_8 | -
ACPPAT161: Acyl-(acyl carrier protein):phosphate acyltransferase (C16:1) | H+ + Cis-hexadec-9-enoyl-[acyl-carrier protein] (n-C16:1) + Phosphate => Acyl carrier protein + Hexadecanoyl-phosphate (n-C16:1) | cytosol | - | - | -
APH161: Acylphosphatase (C16:1) | H2O + Hexadecanoyl-phosphate (n-C16:1) => 2 H+ + Hexadecenoate (n-C16:1) + Phosphate | cytosol | - | k141_0_3 | -
2AGPEAT161: 2-acyl-glycerophospho-ethanolamine acyltransferase (n-C16:1) | 2-Acyl-sn-glycero-3-phosphoethanolamine (n-C16:1) + ATP + Hexadecenoate (n-C16:1) => AMP + Phosphatidylethanolamine (dihexadec-9enoyl, n-C16:1) + Diphosphate | cytosol | - | k141_22_8 | -
2AGPGAT161: 2-acyl-glycerophospho-glycerol acyltransferase (n-C16:1) | 2-Acyl-sn-glycero-3-phosphoglycerol (n-C16:1) + ATP + Hexadecenoate (n-C16:1) => AMP + Phosphatidylglycerol (dihexadec-9-enoyl, n-C16:1) + Diphosphate | cytosol | - | k141_22_8 | -
DAGK140: Diacylglycerol kinase (n-C14:0) | 1,2-Diacyl-sn-glycerol (ditetradecanoyl, n-C14:0) + ATP => ADP + H+ + 1,2-ditetradecanoyl-sn-glycerol 3-phosphate | cytosol | - | - | -
DASYN140: CDP-diacylglycerol synthetase (n-C14:0) | CTP + H+ + 1,2-ditetradecanoyl-sn-glycerol 3-phosphate => CDP-1,2-ditetradecanoylglycerol + Diphosphate | cytosol | 2.7.7.41 | k141_6_40 | -
PGSA140: Phosphatidylglycerol synthase (n-C14:0) | CDP-1,2-ditetradecanoylglycerol + Glycerol 3-phosphate => CMP + H+ + Phosphatidylglycerophosphate (ditetradecanoyl, n-C14:0) | cytosol | - | k141_0_122 or k141_36_63 | -
DAGK141: Diacylglycerol kinase (n-C14:1) | 1,2-Diacyl-sn-glycerol (ditetradec-7-enoyl, n-C14:1) + ATP => ADP + H+ + 1,2-ditetradec-7-enoyl-sn-glycerol 3-phosphate | cytosol | - | - | -
DASYN141: CDP-diacylglycerol synthetase (n-C14:1) | CTP + H+ + 1,2-ditetradec-7-enoyl-sn-glycerol 3-phosphate => CDP-1,2-ditetradec-7-enoylglycerol + Diphosphate | cytosol | 2.7.7.41 | k141_6_40 | -
PGSA141: Phosphatidylglycerol synthase (n-C14:1) | CDP-1,2-ditetradec-7-enoylglycerol + Glycerol 3-phosphate => CMP + H+ + Phosphatidylglycerophosphate (ditetradec-7-enoyl, n-C14:1) | cytosol | - | k141_0_122 or k141_36_63 | -
DAGK160: Diacylglycerol kinase (n-C16:0) | 1,2-Diacyl-sn-glycerol (dihexadecanoyl, n-C16:0) + ATP => ADP + H+ + 1,2-dihexadecanoyl-sn-glycerol 3-phosphate | cytosol | 2.7.1.107 | k141_38_160 | -
DASYN160: CDP-diacylglycerol synthetase (n-C16:0) | CTP + H+ + 1,2-dihexadecanoyl-sn-glycerol 3-phosphate => CDP-1,2-dihexadecanoylglycerol + Diphosphate | cytosol | 2.7.7.41 | k141_6_40 | -
CDPPT160 | CDP-1,2-dihexadecanoylglycerol + Myo-Inositol => CMP + H+ + Phosphatidyl 1D myo inositol | cytosol | - | - | -
PGSA160: Phosphatidylglycerol synthase (n-C16:0) | CDP-1,2-dihexadecanoylglycerol + Glycerol 3-phosphate => CMP + H+ + Phosphatidylglycerophosphate (dihexadecanoyl, n-C16:0) | cytosol | 2.7.8.5 | k141_0_122 or k141_36_63 | -
DAGK161: Diacylglycerol kinase (n-C16:1) | 1,2-Diacyl-sn-glycerol (dihexadec-9-enoyl, n-C16:1) + ATP => ADP + H+ + 1,2-dihexadec-9-enoyl-sn-glycerol 3-phosphate | cytosol | - | - | -
DASYN161: CDP-diacylglycerol synthetase (n-C16:1) | CTP + H+ + 1,2-dihexadec-9-enoyl-sn-glycerol 3-phosphate => CDP-1,2-dihexadec-9-enoylglycerol + Diphosphate | cytosol | 2.7.7.41 | k141_6_40 | -
PGSA161: Phosphatidylglycerol synthase (n-C16:1) | CDP-1,2-dihexadec-9-enoylglycerol + Glycerol 3-phosphate => CMP + H+ + Phosphatidylglycerophosphate (dihexadec-9-enoyl, n-C16:1) | cytosol | 2.7.8.5 | k141_0_122 or k141_36_63 | -
DAGK180: Diacylglycerol kinase (n-C18:0) | 1,2-Diacyl-sn-glycerol (dioctadecanoyl, n-C18:0) + ATP => ADP + H+ + 1,2-dioctadecanoyl-sn-glycerol 3-phosphate | cytosol | - | - | -
DASYN180: CDP-diacylglycerol synthetase (n-C18:0) | CTP + H+ + 1,2-dioctadecanoyl-sn-glycerol 3-phosphate => CDP-1,2-dioctadecanoylglycerol + Diphosphate | cytosol | 2.7.7.41 | k141_6_40 | -
PGSA180: Phosphatidylglycerol synthase (n-C18:0) | CDP-1,2-dioctadecanoylglycerol + Glycerol 3-phosphate => CMP + H+ + Phosphatidylglycerophosphate (dioctadecanoyl, n-C18:0) | cytosol | 2.7.8.5 | k141_0_122 or k141_36_63 | -
DAGK181: Diacylglycerol kinase (n-C18:1) | 1,2-Diacyl-sn-glycerol (dioctadec-11-enoyl, n-C18:1) + ATP => ADP + H+ + 1,2-dioctadec-11-enoyl-sn-glycerol 3-phosphate | cytosol | - | - | -
DASYN181: CDP-diacylglycerol synthetase (n-C18:1) | CTP + H+ + 1,2-dioctadec-11-enoyl-sn-glycerol 3-phosphate => CDP-1,2-dioctadec-11-enoylglycerol + Diphosphate | cytosol | 2.7.7.41 | k141_6_40 | -
PGSA181: Phosphatidylglycerol synthase (n-C18:1) | CDP-1,2-dioctadec-11-enoylglycerol + Glycerol 3-phosphate => CMP + H+ + Phosphatidylglycerophosphate (dioctadec-11-enoyl, n-C18:1) | cytosol | 2.7.8.5 | k141_0_122 or k141_36_63 | -
G3PD1ir: Glycerol 3 phosphate dehydrogenase  NAD | Dihydroxyacetone phosphate + H+ + Nicotinamide adenine dinucleotide - reduced <=> Glycerol 3-phosphate + Nicotinamide adenine dinucleotide | cytosol | 1.1.1.8, 1.1.1.94 | k141_22_90 | -
G3PAT120: Glycerol-3-phosphate acyltransferase (C12:0) | Dodecanoyl-ACP (n-C12:0ACP) + Glycerol 3-phosphate => 1-dodecanoyl-sn-glycerol 3-phosphate + Acyl carrier protein | cytosol | 2.3.1.15 | - | -
AGPAT120: 1-tetradecanoyl-sn-glycerol 3-phosphate O-acyltransferase (n-C12:0) | 1-dodecanoyl-sn-glycerol 3-phosphate + Dodecanoyl-ACP (n-C12:0ACP) => Acyl carrier protein + 1,2-didodecanoyl-sn-glycerol 3-phosphate | cytosol | 2.3.1.51 | k141_0_135 | -
DASYN120: CDP-diacylglycerol synthetase (n-C12:0) | CTP + H+ + 1,2-didodecanoyl-sn-glycerol 3-phosphate => CDP-1,2-didodecanoylglycerol + Diphosphate | cytosol | 2.7.7.41 | k141_6_40 | -
PGSA120: Phosphatidylglycerol synthase (n-C12:0) | CDP-1,2-didodecanoylglycerol + Glycerol 3-phosphate => CMP + H+ + Phosphatidylglycerophosphate (didodecanoyl, n-C12:0) | cytosol | 2.7.8.5 | k141_0_122 or k141_36_63 | -
G3PAT141: Glycerol-3-phosphate acyltransferase (C14:1) | Glycerol 3-phosphate + Cis-tetradec-7-enoyl-[acyl-carrier protein] (n-C14:1) => 1-tetradec-7-enoyl-sn-glycerol 3-phosphate + Acyl carrier protein | cytosol | 2.3.1.15 | - | -
AGPAT141: 1-tetradec-7-enoyl-sn-glycerol 3-phosphate O-acyltransferase (n-C14:1) | 1-tetradec-7-enoyl-sn-glycerol 3-phosphate + Cis-tetradec-7-enoyl-[acyl-carrier protein] (n-C14:1) => Acyl carrier protein + 1,2-ditetradec-7-enoyl-sn-glycerol 3-phosphate | cytosol | 2.3.1.51 | k141_0_135 | -
G3PAT161: Glycerol-3-phosphate acyltransferase (C16:1) | Glycerol 3-phosphate + Cis-hexadec-9-enoyl-[acyl-carrier protein] (n-C16:1) => 1-hexadec-9-enoyl-sn-glycerol 3-phosphate + Acyl carrier protein | cytosol | 2.3.1.15 | - | -
AGPAT161: 1-hexadec-7-enoyl-sn-glycerol 3-phosphate O-acyltransferase (n-C16:1) | 1-hexadec-9-enoyl-sn-glycerol 3-phosphate + Cis-hexadec-9-enoyl-[acyl-carrier protein] (n-C16:1) => Acyl carrier protein + 1,2-dihexadec-9-enoyl-sn-glycerol 3-phosphate | cytosol | 2.3.1.51 | k141_0_135 | -
GPDDA1: Glycerophosphodiester phosphodiesterase (Glycerophosphocholine) | Sn-Glycero-3-phosphocholine + H2O => Choline + Glycerol 3-phosphate + H+ | cytosol | 3.1.4.2, 3.1.4.46 | k141_48_34 | -
GPDDA2: Glycerophosphodiester phosphodiesterase (Glycerophosphoethanolamine) | Sn-Glycero-3-phosphoethanolamine + H2O => Ethanolamine + Glycerol 3-phosphate + H+ | cytosol | 3.1.4.2, 3.1.4.46 | k141_48_34 | -
GPDDA3: Glycerophosphodiester phosphodiesterase (Glycerophosphoserine) | Glycerophosphoserine + H2O => Glycerol 3-phosphate + H+ + L-Serine | cytosol | 3.1.4.46 | k141_48_34 | -
GPDDA5: Glycerophosphodiester phosphodiesterase (Glycerophosphoinositol) | Sn-Glycero-3-phospho-1-inositol + H2O => Glycerol 3-phosphate + H+ + Myo-Inositol | cytosol | 3.1.4.44 | k141_48_34 | -
LPLIPAL2G141: Lysophospholipase L2 (2-acylglycerophosphoglycerol, n-C14:1) | 2-Acyl-sn-glycero-3-phosphoglycerol (n-C14:1) + H2O => Glycerophosphoglycerol + H+ + Tetradecenoate (n-C14:1) | cytosol | - | - | -
GPDDA4: Glycerophosphodiester phosphodiesterase (Glycerophosphoglycerol) | Glycerophosphoglycerol + H2O => Glycerol 3-phosphate + Glycerol + H+ | cytosol | 3.1.4.46 | k141_48_34 | -
LPLIPAL2G161: Lysophospholipase L2 (2-acylglycerophosphoglycerol, n-C16:1) | 2-Acyl-sn-glycero-3-phosphoglycerol (n-C16:1) + H2O => Glycerophosphoglycerol + H+ + Hexadecenoate (n-C16:1) | cytosol | - | - | -
PAPA141pp: Phosphatidate phosphatase (periplasmic, n-C14:1) | H2O + 1,2-ditetradec-7-enoyl-sn-glycerol 3-phosphate => 1,2-Diacyl-sn-glycerol (ditetradec-7-enoyl, n-C14:1) + Phosphate | periplasm | - | - | -
PAPA160pp: Phosphatidate phosphatase (periplasmic, n-C16:0) | H2O + 1,2-dihexadecanoyl-sn-glycerol 3-phosphate => 1,2-Diacyl-sn-glycerol (dihexadecanoyl, n-C16:0) + Phosphate | periplasm | 3.1.3.4 | - | -
PAPA161pp: Phosphatidate phosphatase (periplasmic, n-C16:1) | H2O + 1,2-dihexadec-9-enoyl-sn-glycerol 3-phosphate => 1,2-Diacyl-sn-glycerol (dihexadec-9-enoyl, n-C16:1) + Phosphate | periplasm | - | - | -
PGPP120pp: Phosphatidylglycerol phosphate phosphatase (periplasm, n-C14:0) | H2O + Phosphatidylglycerophosphate (didodecanoyl, n-C12:0) => Phosphatidylglycerol (didodecanoyl, n-C12:0) + Phosphate | periplasm | 3.1.3.27 | - | -
PLIPA1G120pp: Phospholipase A1 (phosphatidylglycerol, n-C12:0) (periplasm) | H2O + Phosphatidylglycerol (didodecanoyl, n-C12:0) => 2-Acyl-sn-glycero-3-phosphoglycerol (n-C12:0) + Dodecanoate (n-C12:0) + H+ | periplasm | - | - | -
PLIPA2G120pp: Phospholipase A2 (phosphatidylglycerol, n-C12:0) (periplasm) | H2O + Phosphatidylglycerol (didodecanoyl, n-C12:0) => 1-Acyl-sn-glycero-3-phosphoglycerol (n-C12:0) + Dodecanoate (n-C12:0) + H+ | periplasm | - | - | -
LPLIPAL1G120pp: Lysophospholipase L1 (2-acylglycerophosphoglycerol, n-C12:0) (periplasm) | 1-Acyl-sn-glycero-3-phosphoglycerol (n-C12:0) + H2O => Dodecanoate (n-C12:0) + Glycerophosphoglycerol + H+ | periplasm | - | - | -
PGPP140pp: Phosphatidylglycerol phosphate phosphatase (periplasm, n-C14:0) | H2O + Phosphatidylglycerophosphate (ditetradecanoyl, n-C14:0) => Phosphatidylglycerol (ditetradecanoyl, n-C14:0) + Phosphate | periplasm | - | - | -
CLPNS140pp: Cardiolipin synthase (periplasmic, n-C14:0) | 2 Phosphatidylglycerol (ditetradecanoyl, n-C14:0) <=> Cardiolipin (tetratetradecanoyl, n-C14:0) + Glycerol | periplasm | - | - | -
CLPNH140pp: Cardiolipin hydrolase (periplasm, n-C14:0) | Cardiolipin (tetratetradecanoyl, n-C14:0) + H2O => H+ + 1,2-ditetradecanoyl-sn-glycerol 3-phosphate + Phosphatidylglycerol (ditetradecanoyl, n-C14:0) | periplasm | - | - | -
PAPA140pp: Phosphatidate phosphatase (periplasmic, n-C14:0) | H2O + 1,2-ditetradecanoyl-sn-glycerol 3-phosphate => 1,2-Diacyl-sn-glycerol (ditetradecanoyl, n-C14:0) + Phosphate | periplasm | - | - | -
PLIPA1G140pp: Phospholipase A1 (phosphatidylglycerol, n-C14:0) (periplasm) | H2O + Phosphatidylglycerol (ditetradecanoyl, n-C14:0) => 2-Acyl-sn-glycero-3-phosphoglycerol (n-C14:0) + H+ + Tetradecanoate (n-C14:0) | periplasm | - | - | -
CLPNS180pp: Cardiolipin synthase (periplasmic, n-C18:0) | 2 Phosphatidylglycerol (dioctadecanoyl, n-C18:0) <=> Cardiolipin (tetraoctadecanoyl, n-C18:0) + Glycerol | periplasm | - | - | -
CLPNH180pp: Cardiolipin hydrolase (periplasm, n-C18:0) | Cardiolipin (tetraoctadecanoyl, n-C18:0) + H2O => H+ + 1,2-dioctadecanoyl-sn-glycerol 3-phosphate + Phosphatidylglycerol (dioctadecanoyl, n-C18:0) | periplasm | - | - | -
PAPA180pp: Phosphatidate phosphatase (periplasmic, n-C18:0) | H2O + 1,2-dioctadecanoyl-sn-glycerol 3-phosphate => 1,2-Diacyl-sn-glycerol (dioctadecanoyl, n-C18:0) + Phosphate | periplasm | - | - | -
PLIPA1G180pp: Phospholipase A1 (phosphatidylglycerol, n-C18:0) (periplasm) | H2O + Phosphatidylglycerol (dioctadecanoyl, n-C18:0) => 2-Acyl-sn-glycero-3-phosphoglycerol (n-C18:0) + H+ + Octadecanoate (n-C18:0) | periplasm | - | - | -
CLPNS181pp: Cardiolipin synthase (periplasmic, n-C18:1) | 2 Phosphatidylglycerol (dioctadec-11-enoyl, n-C18:1) <=> Cardiolipin (tetraoctadec-11-enoyl, n-C18:1) + Glycerol | periplasm | - | - | -
CLPNH181pp: Cardiolipin hydrolase (periplasm, n-C18:1) | Cardiolipin (tetraoctadec-11-enoyl, n-C18:1) + H2O => H+ + 1,2-dioctadec-11-enoyl-sn-glycerol 3-phosphate + Phosphatidylglycerol (dioctadec-11-enoyl, n-C18:1) | periplasm | - | - | -
PAPA181pp: Phosphatidate phosphatase (periplasmic, n-C18:1) | H2O + 1,2-dioctadec-11-enoyl-sn-glycerol 3-phosphate => 1,2-Diacyl-sn-glycerol (dioctadec-11-enoyl, n-C18:1) + Phosphate | periplasm | - | - | -
PLIPA1G181pp: Phospholipase A1 (phosphatidylglycerol, n-C18:1) (periplasm) | H2O + Phosphatidylglycerol (dioctadec-11-enoyl, n-C18:1) => 2-Acyl-sn-glycero-3-phosphoglycerol (n-C18:1) + H+ + Octadecenoate (n-C18:1) | periplasm | - | - | -
PGPP141pp: Phosphatidylglycerol phosphate phosphatase (periplasm, n-C14:1) | H2O + Phosphatidylglycerophosphate (ditetradec-7-enoyl, n-C14:1) => Phosphatidylglycerol (ditetradec-7-enoyl, n-C14:1) + Phosphate | periplasm | - | - | -
PLIPA1G141pp: Phospholipase A1 (phosphatidylglycerol, n-C14:1) (periplasm) | H2O + Phosphatidylglycerol (ditetradec-7-enoyl, n-C14:1) => 2-Acyl-sn-glycero-3-phosphoglycerol (n-C14:1) + H+ + Tetradecenoate (n-C14:1) | periplasm | - | - | -
PGPP160pp: Phosphatidylglycerol phosphate phosphatase (periplasm, n-C16:0) | H2O + Phosphatidylglycerophosphate (dihexadecanoyl, n-C16:0) => Phosphatidylglycerol (dihexadecanoyl, n-C16:0) + Phosphate | periplasm | 3.1.3.27 | - | -
PLIPA1G160pp: Phospholipase A1 (phosphatidylglycerol, n-C16:0) (periplasm) | H2O + Phosphatidylglycerol (dihexadecanoyl, n-C16:0) => 2-Acyl-sn-glycero-3-phosphoglycerol (n-C16:0) + H+ + Hexadecanoate (n-C16:0) | periplasm | - | - | -
PGPP161pp: Phosphatidylglycerol phosphate phosphatase (periplasm, n-C16:1) | H2O + Phosphatidylglycerophosphate (dihexadec-9-enoyl, n-C16:1) => Phosphatidylglycerol (dihexadec-9-enoyl, n-C16:1) + Phosphate | periplasm | 3.1.3.27 | - | -
PLIPA1G161pp: Phospholipase A1 (phosphatidylglycerol, n-C16:1) (periplasm) | H2O + Phosphatidylglycerol (dihexadec-9-enoyl, n-C16:1) => 2-Acyl-sn-glycero-3-phosphoglycerol (n-C16:1) + H+ + Hexadecenoate (n-C16:1) | periplasm | - | - | -
PGPP180pp: Phosphatidylglycerol phosphate phosphatase (periplasm, n-C18:0) | H2O + Phosphatidylglycerophosphate (dioctadecanoyl, n-C18:0) => Phosphatidylglycerol (dioctadecanoyl, n-C18:0) + Phosphate | periplasm | 3.1.3.27 | - | -
PGPP181pp: Phosphatidylglycerol phosphate phosphatase (periplasm, n-C18:1) | H2O + Phosphatidylglycerophosphate (dioctadec-11-enoyl, n-C18:1) => Phosphatidylglycerol (dioctadec-11-enoyl, n-C18:1) + Phosphate | periplasm | 3.1.3.27 | - | -
PLIPA1E120pp: Phospholipase A1 (phosphatidylethanolamine, n-C12:0) (periplasm) | H2O + Phosphatidylethanolamine (didodecanoyl, n-C12:0) => 2-Acyl-sn-glycero-3-phosphoethanolamine (n-C12:0) + Dodecanoate (n-C12:0) + H+ | periplasm | - | - | -
PLIPA1E140pp: Phospholipase A1 (phosphatidylethanolamine, n-C14:0) (periplasm) | H2O + Phosphatidylethanolamine (ditetradecanoyl, n-C14:0) => 2-Acyl-sn-glycero-3-phosphoethanolamine (n-C14:0) + H+ + Tetradecanoate (n-C14:0) | periplasm | - | - | -
PLIPA1E141pp: Phospholipase A1 (phosphatidylethanolamine, n-C14:1) (periplasm) | H2O + Phosphatidylethanolamine (ditetradec-7-enoyl, n-C14:1) => 2-Acyl-sn-glycero-3-phosphoethanolamine (n-C14:1) + H+ + Tetradecenoate (n-C14:1) | periplasm | - | - | -
PLIPA1E160pp: Phospholipase A1 (phosphatidylethanolamine, n-C16:0) (periplasm) | H2O + Phosphatidylethanolamine (dihexadecanoyl, n-C16:0) => 2-Acyl-sn-glycero-3-phosphoethanolamine (n-C16:0) + H+ + Hexadecanoate (n-C16:0) | periplasm | 3.1.1.32 | - | -
PLIPA1E161pp: Phospholipase A1 (phosphatidylethanolamine, n-C16:1) (periplasm) | H2O + Phosphatidylethanolamine (dihexadec-9enoyl, n-C16:1) => 2-Acyl-sn-glycero-3-phosphoethanolamine (n-C16:1) + H+ + Hexadecenoate (n-C16:1) | periplasm | - | - | -
PLIPA1E180pp: Phospholipase A1 (phosphatidylethanolamine, n-C18:0) (periplasm) | H2O + Phosphatidylethanolamine (dioctadecanoyl, n-C18:0) => 2-Acyl-sn-glycero-3-phosphoethanolamine (n-C18:0) + H+ + Octadecanoate (n-C18:0) | periplasm | 3.1.1.32 | - | -
PLIPA1E181pp: Phospholipase A1 (phosphatidylethanolamine, n-C18:1) (periplasm) | H2O + Phosphatidylethanolamine (dioctadec-11-enoyl, n-C18:1) => 2-Acyl-sn-glycero-3-phosphoethanolamine (n-C18:1) + H+ + Octadecenoate (n-C18:1) | periplasm | - | - | -
PLIPA2A120pp: Phospholipase A2 (phosphatidate, n-C12:0) (periplasm) | H2O + 1,2-didodecanoyl-sn-glycerol 3-phosphate => 1-dodecanoyl-sn-glycerol 3-phosphate + Dodecanoate (n-C12:0) + H+ | periplasm | 3.1.1.4 | - | -
LPLIPAL1A120pp: Lysophospholipase L1 (2-acylglycerophosphotidate, n-C12:0) (periplasm) | 1-dodecanoyl-sn-glycerol 3-phosphate + H2O => Dodecanoate (n-C12:0) + Glycerol 3-phosphate + H+ | periplasm | 3.1.1.5 | - | -